A KEGG organism pathway
Organism: Brucella suis bv. 2 Bs364CITA (Prokaryotes > Bacteria > Alphaproteobacteria > Brucella) (part 4 of 8)
Projected from a reference pathway through KEGG orthologs, so not all of it need apply to this organism.

[Reaction sequence 56 (genes listed for only part of it)]
(2) Precorrin 2 <=> Sirohydrochlorin. Precorrin 2 + NAD+ <=> Sirohydrochlorin + NADH + H+ (R03947, EC 1.3.1.76). Catalysed by uroporphyrin-III C-methyltransferase / precorrin-2 dehydrogenase / sirohydrochlorin ferrochelatase: cysG.
(3) Sirohydrochlorin <=> Cobalt-sirohydrochlorin. Reaction R05807. No gene is listed for this step.
(4) Cobalt-sirohydrochlorin <=> Cobalt-factor III. Cobalt-sirohydrochlorin + S-Adenosyl-L-methionine <=> Cobalt-factor III + S-Adenosyl-L-homocysteine (R05808, EC 2.1.1.151). Catalysed by precorrin-2/cobalt-factor-2 C20-methyltransferase: BSSP2_I1314.
(5) Cobalt-factor III <=> Cobalt-precorrin 4. S-Adenosyl-L-methionine + Cobalt-factor III + Reduced acceptor <=> S-Adenosyl-L-homocysteine + Cobalt-precorrin 4 + Acceptor (R11580, EC 2.1.1.272). Catalysed by precorrin-3B C17-methyltransferase / cobalt-factor III methyltransferase: cobE (BSSP2_I1327); cobalt-precorrin 5A hydrolase / cobalt-factor III methyltransferase / precorrin-3B C17-methyltransferase: cobJ (BSSP2_I1315).
(6) Cobalt-precorrin 4 <=> Cobalt-precorrin 5A. Cobalt-precorrin 4 + S-Adenosyl-L-methionine <=> Cobalt-precorrin 5A + S-Adenosyl-L-homocysteine (R05810, EC 2.1.1.271). Catalysed by precorrin-4/cobalt-precorrin-4 C11-methyltransferase: cobM (BSSP2_I1326).
(7) Cobalt-precorrin 5A <=> Cobalt-precorrin 5B. Cobalt-precorrin 5A + H2O <=> Cobalt-precorrin 5B + Acetaldehyde (R07772, EC 3.7.1.12). Catalysed by cobalt-precorrin 5A hydrolase / cobalt-factor III methyltransferase / precorrin-3B C17-methyltransferase: cobJ.
(8) Cobalt-precorrin 5B <=> Cobalt-precorrin 6. Cobalt-precorrin 5B + S-Adenosyl-L-methionine <=> Cobalt-precorrin 6 + S-Adenosyl-L-homocysteine (R07773, EC 2.1.1.195). Catalysed by cobalt-precorrin-5B (C1)-methyltransferase: BSSP2_I1324.
(9) Cobalt-precorrin 6 <=> Cobalt-dihydro-precorrin 6. Cobalt-precorrin 6 + NADH + H+ <=> Cobalt-dihydro-precorrin 6 + NAD+ (R05812, EC 1.3.1.106). Catalysed by precorrin-6A/cobalt-precorrin-6A reductase: BSSP2_I1325.
(10) Cobalt-dihydro-precorrin 6 <=> Cobalt-precorrin 7. Cobalt-dihydro-precorrin 6 + S-Adenosyl-L-methionine <=> Cobalt-precorrin 7 + S-Adenosyl-L-homocysteine + CO2 (R07774, EC 2.1.1.196). Catalysed by precorrin-6B C5,15-methyltransferase / cobalt-precorrin-6B C5,C15-methyltransferase: cbiE (BSSP2_I1311).
(11) Cobalt-precorrin 7 <=> Cobalt-precorrin 8. Cobalt-precorrin 7 + S-Adenosyl-L-methionine <=> Cobalt-precorrin 8 + S-Adenosyl-L-homocysteine (R07775, EC 2.1.1.289). Catalysed by precorrin-6B C5,15-methyltransferase / cobalt-precorrin-6B C5,C15-methyltransferase: cbiE.
(12) Cobalt-precorrin 8 <=> Cobyrinate (R05814, EC 5.4.99.60). Catalysed by precorrin-8X/cobalt-precorrin-8 methylmutase: cobH (BSSP2_I1313).
(13) Cobyrinate <=> Cob(II)yrinate a,c diamide. Cobyrinate + 2 L-Glutamine + 2 ATP + 2 H2O <=> Cob(II)yrinate a,c diamide + 2 L-Glutamate + 2 ADP + 2 Orthophosphate (R05815, EC 6.3.5.11). Catalysed by cobyrinic acid a,c-diamide synthase: cobB (BSSP2_I1322).

[Reaction sequence 57 (genes listed for only part of it)]
(1) L-Glutamate <=> L-Glutamyl-tRNA(Glu). tRNA(Glu) + L-Glutamate + ATP <=> L-Glutamyl-tRNA(Glu) + Diphosphate + AMP (R05578, EC 6.1.1.17). Catalysed by glutamyl-tRNA synthetase: gltX (BSSP2_I1030), gltX-2 (BSSP2_I1166).
(2) L-Glutamyl-tRNA(Glu) <=> (S)-4-Amino-5-oxopentanoate. Reaction R04109. No gene is listed for this step.
(3) (S)-4-Amino-5-oxopentanoate <=> 5-Aminolevulinate. 5-Aminolevulinate <=> (S)-4-Amino-5-oxopentanoate (R02272, EC 5.4.3.8). Catalysed by glutamate-1-semialdehyde 2,1-aminomutase: hemL (BSSP2_II0395), BSSP2_II1075.
(4) 5-Aminolevulinate <=> Porphobilinogen. 2 5-Aminolevulinate <=> Porphobilinogen + 2 H2O (R00036, EC 4.2.1.24). Catalysed by porphobilinogen synthase: BSSP2_I0766.
(5) Porphobilinogen <=> Hydroxymethylbilane. 4 Porphobilinogen + H2O <=> Hydroxymethylbilane + 4 Ammonia (R00084, EC 2.5.1.61). Catalysed by hydroxymethylbilane synthase: hemC (BSSP2_I1692).
(6) Hydroxymethylbilane <=> Uroporphyrinogen III. Hydroxymethylbilane <=> Uroporphyrinogen III + H2O (R03165, EC 4.2.1.75). Catalysed by uroporphyrinogen-III synthase: BSSP2_I1691.
(7) Uroporphyrinogen III <=> Coproporphyrinogen III. Uroporphyrinogen III <=> Coproporphyrinogen III + 4 CO2 (R03197, EC 4.1.1.37). Catalysed by uroporphyrinogen decarboxylase: BSSP2_I1869.
(8) Coproporphyrinogen III <=> Protoporphyrinogen IX. Coproporphyrinogen III + Oxygen <=> Protoporphyrinogen IX + 2 CO2 + 2 H2O (R03220, EC 1.3.3.3). Catalysed by coproporphyrinogen III oxidase: BSSP2_I1573. Alternatively: Coproporphyrinogen III + 2 S-Adenosyl-L-methionine <=> Protoporphyrinogen IX + 2 CO2 + 2 L-Methionine + 2 5'-Deoxyadenosine (R06895, EC 1.3.98.3). Catalysed by oxygen-independent coproporphyrinogen III oxidase: hemN-1 (BSSP2_I0665), hemN (BSSP2_II1400).
(9) Protoporphyrinogen IX <=> Protoporphyrin. Protoporphyrinogen IX + 3 Acceptor <=> Protoporphyrin + 3 Reduced acceptor (R12605, EC 1.3.99.-). Catalysed by protoporphyrinogen IX oxidase: BSSP2_I1868.
(10) Protoporphyrin <=> Heme. Protoporphyrin + Fe2+ <=> Heme + 2 H+ (R00310, EC 4.98.1.1). Catalysed by protoporphyrin/coproporphyrin ferrochelatase: BSSP2_II0044.

[Reaction sequence 58 (genes listed for only part of it)]
(1) Uroporphyrinogen III <=> Precorrin 2. Reaction R03194 (cysG, BSSP2_I1323), as in step 1 of reaction sequence 56.
(2) Precorrin 2 <=> Precorrin 3A. S-Adenosyl-L-methionine + Precorrin 2 <=> S-Adenosyl-L-homocysteine + Precorrin 3A + H+ (R03948, EC 2.1.1.130). Catalysed by precorrin-2/cobalt-factor-2 C20-methyltransferase: BSSP2_I1314.
(3) Precorrin 3A <=> Precorrin 3B. Precorrin 3A + Oxygen + NADH + H+ <=> Precorrin 3B + NAD+ + H2O (R05217, EC 1.14.13.83). Catalysed by precorrin-3B synthase: cobG (BSSP2_I1312).
(4) Precorrin 3B <=> Precorrin 4. S-Adenosyl-L-methionine + Precorrin 3B <=> S-Adenosyl-L-homocysteine + Precorrin 4 (R05180, EC 2.1.1.131). Catalysed by precorrin-3B C17-methyltransferase / cobalt-factor III methyltransferase: cobE; cobalt-precorrin 5A hydrolase / cobalt-factor III methyltransferase / precorrin-3B C17-methyltransferase: cobJ.
(5) Precorrin 4 <=> Precorrin 5. S-Adenosyl-L-methionine + Precorrin 4 <=> S-Adenosyl-L-homocysteine + Precorrin 5 (R05181, EC 2.1.1.133). Catalysed by precorrin-4/cobalt-precorrin-4 C11-methyltransferase: cobM.
(6) Precorrin 5 <=> Precorrin 6X. Reaction R05219. No gene is listed for this step.
(7) Precorrin 6X <=> Precorrin 6Y. Precorrin 6Y + NADP+ <=> Precorrin 6X + NADPH + H+ (R05150, EC 1.3.1.54). Catalysed by precorrin-6A/cobalt-precorrin-6A reductase: BSSP2_I1325.
(8) Precorrin 6Y <=> Precorrin 8X. 2 S-Adenosyl-L-methionine + Precorrin 6Y <=> 2 S-Adenosyl-L-homocysteine + Precorrin 8X + CO2 (R05149, EC 2.1.1.132). Catalysed by precorrin-6B C5,15-methyltransferase / cobalt-precorrin-6B C5,C15-methyltransferase: cbiE.
(9) Precorrin 8X <=> Hydrogenobyrinate (R05177, EC 5.4.99.61). Catalysed by precorrin-8X/cobalt-precorrin-8 methylmutase: cobH.
(10) Hydrogenobyrinate <=> Hydrogenobyrinate a,c diamide. Hydrogenobyrinate + 2 L-Glutamine + 2 ATP + 2 H2O <=> Hydrogenobyrinate a,c diamide + 2 Orthophosphate + 2 L-Glutamate + 2 ADP (R05224, EC 6.3.5.9). Catalysed by cobyrinic acid a,c-diamide synthase: cobB.
(11) Hydrogenobyrinate a,c diamide <=> Cob(II)yrinate a,c diamide. Hydrogenobyrinate a,c diamide + Cobalt ion + ATP + H2O <=> Cob(II)yrinate a,c diamide + Orthophosphate + ADP + H+ (R05227, EC 6.6.1.2). Catalysed by cobaltochelatase CobN: BSSP2_I1332; cobaltochelatase CobS: cobS (BSSP2_I1827); cobaltochelatase CobT: cobT (BSSP2_I1826).

[Reaction sequence 59 (genes listed for only part of it)]
(1) UDP-N-acetyl-alpha-D-glucosamine <=> UDP-3-O-(3-hydroxytetradecanoyl)-N-acetylglucosamine. (3R)-3-Hydroxytetradecanoyl-[acyl-carrier protein] + UDP-N-acetyl-alpha-D-glucosamine <=> Acyl-carrier protein + UDP-3-O-(3-hydroxytetradecanoyl)-N-acetylglucosamine (R04567, EC 2.3.1.129). Catalysed by UDP-N-acetylglucosamine acyltransferase: BSSP2_I1170.
(2) UDP-3-O-(3-hydroxytetradecanoyl)-N-acetylglucosamine <=> UDP-3-O-(3-hydroxytetradecanoyl)-D-glucosamine. UDP-3-O-(3-hydroxytetradecanoyl)-N-acetylglucosamine + H2O <=> UDP-3-O-(3-hydroxytetradecanoyl)-D-glucosamine + Acetate (R04587, EC 3.5.1.108). Catalysed by UDP-3-O-[3-hydroxymyristoyl] N-acetylglucosamine deacetylase: lpxC (BSSP2_I1444).
(3) UDP-3-O-(3-hydroxytetradecanoyl)-D-glucosamine <=> UDP-2,3-bis(3-hydroxytetradecanoyl)glucosamine. UDP-3-O-(3-hydroxytetradecanoyl)-D-glucosamine + (3R)-3-Hydroxytetradecanoyl-[acyl-carrier protein] <=> UDP-2,3-bis(3-hydroxytetradecanoyl)glucosamine + Acyl-carrier protein (R04550, EC 2.3.1.191). Catalysed by UDP-3-O-[3-hydroxymyristoyl] glucosamine N-acyltransferase: BSSP2_I1172.
(4) UDP-2,3-bis(3-hydroxytetradecanoyl)glucosamine <=> Lipid X. UDP-2,3-bis(3-hydroxytetradecanoyl)glucosamine + H2O <=> UMP + Lipid X (R04549, EC 3.6.1.54). Catalysed by UDP-2,3-diacylglucosamine hydrolase: BSSP2_I1169.
(5) UDP-2,3-bis(3-hydroxytetradecanoyl)glucosamine + Lipid X <=> Lipid A disaccharide. UDP-2,3-bis(3-hydroxytetradecanoyl)glucosamine + Lipid X <=> UDP + Lipid A disaccharide (R04606, EC 2.4.1.182). Catalysed by lipid-A-disaccharide synthase: BSSP2_I1168.
(6) Lipid A disaccharide <=> 2,3,2'3'-Tetrakis(3-hydroxytetradecanoyl)-D-glucosaminyl-1,6-beta-D-glucosamine 1,4'-bisphosphate. ATP + Lipid A disaccharide <=> ADP + 2,3,2'3'-Tetrakis(3-hydroxytetradecanoyl)-D-glucosaminyl-1,6-beta-D-glucosamine 1,4'-bisphosphate (R04657, EC 2.7.1.130). Catalysed by tetraacyldisaccharide 4'-kinase: lpxK (BSSP2_II0182).
(7) 2,3,2'3'-Tetrakis(3-hydroxytetradecanoyl)-D-glucosaminyl-1,6-beta-D-glucosamine 1,4'-bisphosphate <=> 3-Deoxy-D-manno-octulosonyl-lipid IV(A). 2,3,2'3'-Tetrakis(3-hydroxytetradecanoyl)-D-glucosaminyl-1,6-beta-D-glucosamine 1,4'-bisphosphate + CMP-3-deoxy-D-manno-octulosonate <=> 3-Deoxy-D-manno-octulosonyl-lipid IV(A) + CMP (R04658, EC 2.4.99.12). Catalysed by 3-deoxy-D-manno-octulosonic-acid transferase: BSSP2_II0181.
(8) 3-Deoxy-D-manno-octulosonyl-lipid IV(A) <=> KDO2-lipid IVA. 3-Deoxy-D-manno-octulosonyl-lipid IV(A) + CMP-3-deoxy-D-manno-octulosonate <=> KDO2-lipid IVA + CMP (R05074, EC 2.4.99.13). Catalysed by 3-deoxy-D-manno-octulosonic-acid transferase: BSSP2_II0181.
(9) KDO2-lipid IVA <=> Lauroyl-KDO2-lipid IV(A). Dodecanoyl-[acyl-carrier protein] + KDO2-lipid IVA <=> Lauroyl-KDO2-lipid IV(A) + Acyl-carrier protein (R05146, EC 2.3.1.241). Catalysed by Kdo2-lipid IVA lauroyltransferase/acyltransferase: BSSP2_I0859.
(10) Lauroyl-KDO2-lipid IV(A) <=> KDO2-lipid A. Reaction R05075. No gene is listed for this step.

[Reaction sequence 60 (genes listed for only part of it)]
(1) Cob(II)yrinate a,c diamide <=> Adenosyl cobyrinate a,c diamide. 2 ATP + 2 Cob(II)yrinate a,c diamide + [Reduced NADPH---hemoprotein reductase] <=> 2 Triphosphate + 2 Adenosyl cobyrinate a,c diamide + [Oxidized NADPH---hemoprotein reductase] (R12184, EC 2.5.1.17). Catalysed by cob(I)alamin adenosyltransferase: BSSP2_I1781; cob(I)alamin adenosyltransferase: BSSP2_I1331.
(2) Adenosyl cobyrinate a,c diamide <=> Adenosyl cobyrinate hexaamide. Adenosyl cobyrinate a,c diamide + 4 L-Glutamine + 4 ATP + 4 H2O <=> Adenosyl cobyrinate hexaamide + 4 L-Glutamate + 4 Orthophosphate + 4 ADP (R05225, EC 6.3.5.10). Catalysed by adenosylcobyric acid synthase: cobQ (BSSP2_I1337).
(3) Adenosyl cobyrinate hexaamide <=> Adenosyl cobinamide. ATP + Adenosyl cobyrinate hexaamide + (R)-1-Aminopropan-2-ol <=> ADP + Orthophosphate + Adenosyl cobinamide (R07302, EC 6.3.1.10). Catalysed by cobalamin biosynthesis protein CobC: cobC (BSSP2_I1321); adenosylcobinamide-phosphate synthase: BSSP2_I1320.
(4) Adenosyl cobinamide <=> Adenosyl cobinamide phosphate. Adenosyl cobinamide + ATP <=> Adenosyl cobinamide phosphate + ADP (R05221, EC 2.7.1.156). Catalysed by adenosylcobinamide kinase / adenosylcobinamide-phosphate guanylyltransferase: BSSP2_I1334. Alternatively: Adenosyl cobinamide + GTP <=> Adenosyl cobinamide phosphate + GDP (R06558, EC 2.7.1.156). Catalysed by adenosylcobinamide kinase / adenosylcobinamide-phosphate guanylyltransferase: BSSP2_I1334.
- Alternative to steps 3-4: Adenosyl cobyrinate hexaamide <=> Adenosyl cobinamide phosphate. Adenosyl cobyrinate hexaamide + D-1-Aminopropan-2-ol O-phosphate + ATP <=> Adenosyl cobinamide phosphate + ADP + Orthophosphate (R06529, EC 6.3.1.10). Catalysed by cobalamin biosynthesis protein CobC: cobC; adenosylcobinamide-phosphate synthase: BSSP2_I1320.
(5) Adenosyl cobinamide phosphate <=> Adenosine-GDP-cobinamide. Adenosyl cobinamide phosphate + GTP <=> Adenosine-GDP-cobinamide + Diphosphate (R05222, EC 2.7.7.62). Catalysed by adenosylcobinamide kinase / adenosylcobinamide-phosphate guanylyltransferase: BSSP2_I1334.
(6) New starting compound: Dimethylbenzimidazole <=> N1-(5-Phospho-alpha-D-ribosyl)-5,6-dimethylbenzimidazole. Nicotinate D-ribonucleotide + Dimethylbenzimidazole <=> Nicotinate + N1-(5-Phospho-alpha-D-ribosyl)-5,6-dimethylbenzimidazole + H+ (R04148, EC 2.4.2.21). Catalysed by nicotinate-nucleotide--dimethylbenzimidazole phosphoribosyltransferase: cobU (BSSP2_I0876).
(7) N1-(5-Phospho-alpha-D-ribosyl)-5,6-dimethylbenzimidazole <=> alpha-Ribazole. Reaction R04594. No gene is listed for this step.
(8) Adenosine-GDP-cobinamide + alpha-Ribazole <=> Cobamide coenzyme. Cobamide coenzyme + GMP <=> Adenosine-GDP-cobinamide + alpha-Ribazole (R05223, EC 2.7.8.26). Catalysed by adenosylcobinamide-GDP ribazoletransferase: BSSP2_I0875.

[Reaction sequence 61 (genes listed for only part of it)]
(1) GTP <=> 2,5-Diamino-6-(5-phospho-D-ribosylamino)pyrimidin-4(3H)-one. GTP + 4 H2O <=> Formate + 2,5-Diamino-6-(5-phospho-D-ribosylamino)pyrimidin-4(3H)-one + 2 Orthophosphate (R00425, EC 3.5.4.25). Catalysed by 3,4-dihydroxy 2-butanone 4-phosphate synthase / GTP cyclohydrolase II: ribB (BSSP2_I0444).
(2) 2,5-Diamino-6-(5-phospho-D-ribosylamino)pyrimidin-4(3H)-one <=> 5-Amino-6-(5'-phosphoribosylamino)uracil. 2,5-Diamino-6-(5-phospho-D-ribosylamino)pyrimidin-4(3H)-one + H2O <=> 5-Amino-6-(5'-phosphoribosylamino)uracil + Ammonia (R03459, EC 3.5.4.26). Catalysed by diaminohydroxyphosphoribosylaminopyrimidine deaminase / 5-amino-6-(5-phosphoribosylamino)uracil reductase: ribD (BSSP2_I0774).
(3) 5-Amino-6-(5'-phosphoribosylamino)uracil <=> 5-Amino-6-(5'-phospho-D-ribitylamino)uracil. 5-Amino-6-(5'-phospho-D-ribitylamino)uracil + NADP+ <=> 5-Amino-6-(5'-phosphoribosylamino)uracil + NADPH + H+ (R03458, EC 1.1.1.193). Catalysed by diaminohydroxyphosphoribosylaminopyrimidine deaminase / 5-amino-6-(5-phosphoribosylamino)uracil reductase: ribD.
(4) 5-Amino-6-(5'-phospho-D-ribitylamino)uracil <=> 5-Amino-6-(1-D-ribitylamino)uracil. Reaction R07280. No gene is listed for this step.
(5) New starting compound: D-Ribulose 5-phosphate <=> L-3,4-Dihydroxybutan-2-one 4-phosphate. D-Ribulose 5-phosphate <=> L-3,4-Dihydroxybutan-2-one 4-phosphate + Formate (R07281, EC 4.1.99.12). Catalysed by 3,4-dihydroxy 2-butanone 4-phosphate synthase / GTP cyclohydrolase II: ribB.
(6) 5-Amino-6-(1-D-ribitylamino)uracil + L-3,4-Dihydroxybutan-2-one 4-phosphate <=> 6,7-Dimethyl-8-(D-ribityl)lumazine. 5-Amino-6-(1-D-ribitylamino)uracil + L-3,4-Dihydroxybutan-2-one 4-phosphate <=> 6,7-Dimethyl-8-(D-ribityl)lumazine + 2 H2O + Orthophosphate (R04457, EC 2.5.1.78). Catalysed by 6,7-dimethyl-8-ribityllumazine synthase: ribH (BSSP2_I0776), BSSP2_II0642.
(7) 6,7-Dimethyl-8-(D-ribityl)lumazine <=> Riboflavin. 2 6,7-Dimethyl-8-(D-ribityl)lumazine <=> Riboflavin + 5-Amino-6-(1-D-ribitylamino)uracil (R00066, EC 2.5.1.9). Catalysed by riboflavin synthase: ribE (BSSP2_I0775).
(8) Riboflavin <=> FMN. ATP + Riboflavin <=> ADP + FMN (R00549, EC 2.7.1.26). Catalysed by riboflavin kinase / FMN adenylyltransferase: BSSP2_II0164.
(9) FMN <=> FAD. ATP + FMN <=> Diphosphate + FAD (R00161, EC 2.7.7.2). Catalysed by riboflavin kinase / FMN adenylyltransferase: BSSP2_II0164.

[Reaction sequence 62 (genes listed for only part of it)]
(1) L-Aspartate <=> 4-Phospho-L-aspartate. Reaction R00480 (BSSP2_I1678), as in step 1 of reaction sequence 8.
(2) 4-Phospho-L-aspartate <=> L-Aspartate 4-semialdehyde. Reaction R02291 (asd), as in step 2 of reaction sequence 8.
(3) L-Aspartate 4-semialdehyde <=> L-Homoserine. Reaction R01773 (BSSP2_I1298), as in step 3 of reaction sequence 18. Alternatively: Reaction R01775 (BSSP2_I1298), as in step 3 of reaction sequence 18.
(4) L-Homoserine <=> O-Succinyl-L-homoserine. Succinyl-CoA + L-Homoserine <=> CoA + O-Succinyl-L-homoserine (R01777, EC 2.3.1.46). Catalysed by homoserine O-succinyltransferase/O-acetyltransferase: metA (BSSP2_II0450).
(5) O-Succinyl-L-homoserine <=> L-Cystathionine. Reaction R03260. No gene is listed for this step.
(6) From the product of step 3: L-Homoserine <=> O-Phospho-L-homoserine. Reaction R01771 (thrB), as in step 4 of reaction sequence 18.
(7) O-Phospho-L-homoserine <=> L-Cystathionine. Reaction R13363. No gene is listed for this step.
(8) L-Cystathionine <=> L-Homocysteine. L-Cystathionine + H2O <=> L-Homocysteine + Ammonia + Pyruvate (R01286, EC 4.4.1.13). Catalysed by cysteine-S-conjugate beta-lyase: metC (BSSP2_I0750).
(9) L-Homocysteine <=> L-Methionine. 5-Methyltetrahydrofolate + L-Homocysteine <=> Tetrahydrofolate + L-Methionine (R00946, EC 2.1.1.13). Catalysed by 5-methyltetrahydrofolate--homocysteine methyltransferase: metH (BSSP2_I0187).

[Reaction sequence 63 (genes listed for only part of it)]
(1) Malonyl-[acyl-carrier protein] <=> Malonyl-[acp] methyl ester. Reaction R09543. No gene is listed for this step.
(2) Malonyl-[acp] methyl ester <=> 3-Ketoglutaryl-[acp] methyl ester. Malonyl-[acp] methyl ester + Malonyl-[acyl-carrier protein] <=> 3-Ketoglutaryl-[acp] methyl ester + CO2 + Acyl-carrier protein (R10115, EC 2.3.1.179, 2.3.1.41). Catalysed by 3-oxoacyl-[acyl-carrier-protein] synthase I: fabB; 3-oxoacyl-[acyl-carrier-protein] synthase II: BSSP2_I0474, tcmK, BSSP2_I0862.
(3) 3-Ketoglutaryl-[acp] methyl ester <=> 3-Hydroxyglutaryl-[acp] methyl ester. 3-Ketoglutaryl-[acp] methyl ester + NADPH + H+ <=> 3-Hydroxyglutaryl-[acp] methyl ester + NADP+ (R10116, EC 1.1.1.100). Catalysed by 3-oxoacyl-[acyl-carrier protein] reductase: fabG, BSSP2_II0355, BSSP2_II0727, BSSP2_II0977, BSSP2_II1436.
(4) 3-Hydroxyglutaryl-[acp] methyl ester <=> Enoylglutaryl-[acp] methyl ester. 3-Hydroxyglutaryl-[acp] methyl ester <=> Enoylglutaryl-[acp] methyl ester + H2O (R10117, EC 4.2.1.59). Catalysed by 3-hydroxyacyl-[acyl-carrier-protein] dehydratase: fabZ.
(5) Enoylglutaryl-[acp] methyl ester <=> Glutaryl-[acp] methyl ester. Enoylglutaryl-[acp] methyl ester + NADPH + H+ <=> Glutaryl-[acp] methyl ester + NADP+ (R10118, EC 1.3.1.10). Catalysed by enoyl-[acyl-carrier protein] reductase I: fabI-1, fabI-2.
(6) Glutaryl-[acp] methyl ester <=> 3-Ketopimeloyl-[acp] methyl ester. Glutaryl-[acp] methyl ester + Malonyl-[acyl-carrier protein] <=> 3-Ketopimeloyl-[acp] methyl ester + CO2 + Acyl-carrier protein (R10119, EC 2.3.1.179, 2.3.1.41). Catalysed by 3-oxoacyl-[acyl-carrier-protein] synthase I: fabB; 3-oxoacyl-[acyl-carrier-protein] synthase II: BSSP2_I0474, tcmK, BSSP2_I0862.
(7) 3-Ketopimeloyl-[acp] methyl ester <=> 3-Hydroxypimeloyl-[acp] methyl ester. 3-Ketopimeloyl-[acp] methyl ester + NADPH + H+ <=> 3-Hydroxypimeloyl-[acp] methyl ester + NADP+ (R10120, EC 1.1.1.100). Catalysed by 3-oxoacyl-[acyl-carrier protein] reductase: fabG, BSSP2_II0355, BSSP2_II0727, BSSP2_II0977, BSSP2_II1436.
(8) 3-Hydroxypimeloyl-[acp] methyl ester <=> Enoylpimeloyl-[acp] methyl ester. 3-Hydroxypimeloyl-[acp] methyl ester <=> Enoylpimeloyl-[acp] methyl ester + H2O (R10121, EC 4.2.1.59). Catalysed by 3-hydroxyacyl-[acyl-carrier-protein] dehydratase: fabZ.
(9) Enoylpimeloyl-[acp] methyl ester <=> Pimeloyl-[acyl-carrier protein] methyl ester. Enoylpimeloyl-[acp] methyl ester + NADPH + H+ <=> Pimeloyl-[acyl-carrier protein] methyl ester + NADP+ (R10122, EC 1.3.1.10). Catalysed by enoyl-[acyl-carrier protein] reductase I: fabI-1, fabI-2.
(10) Pimeloyl-[acyl-carrier protein] methyl ester <=> Pimeloyl-[acyl-carrier protein]. Reaction R09725. No gene is listed for this step.

[Reaction sequence 64 (genes listed for only part of it)]
(1) D-Glyceraldehyde 3-phosphate + Pyruvate <=> 1-Deoxy-D-xylulose 5-phosphate. Pyruvate + D-Glyceraldehyde 3-phosphate <=> 1-Deoxy-D-xylulose 5-phosphate + CO2 (R05636, EC 2.2.1.7). Catalysed by 1-deoxy-D-xylulose-5-phosphate synthase: dxs (BSSP2_I0451).
(2) 1-Deoxy-D-xylulose 5-phosphate <=> 2-C-Methyl-D-erythritol 4-phosphate. Reaction R05688. No gene is listed for this step.
(3) 2-C-Methyl-D-erythritol 4-phosphate <=> 4-(Cytidine 5'-diphospho)-2-C-methyl-D-erythritol. 2-C-Methyl-D-erythritol 4-phosphate + CTP <=> 4-(Cytidine 5'-diphospho)-2-C-methyl-D-erythritol + Diphosphate (R05633, EC 2.7.7.60). Catalysed by 2-C-methyl-D-erythritol 4-phosphate cytidylyltransferase / 2-C-methyl-D-erythritol 2,4-cyclodiphosphate synthase: BSSP2_I1140.
(4) 4-(Cytidine 5'-diphospho)-2-C-methyl-D-erythritol <=> 2-Phospho-4-(cytidine 5'-diphospho)-2-C-methyl-D-erythritol. 4-(Cytidine 5'-diphospho)-2-C-methyl-D-erythritol + ATP <=> 2-Phospho-4-(cytidine 5'-diphospho)-2-C-methyl-D-erythritol + ADP (R05634, EC 2.7.1.148). Catalysed by 4-diphosphocytidyl-2-C-methyl-D-erythritol kinase: ispE (BSSP2_I0409).
(5) 2-Phospho-4-(cytidine 5'-diphospho)-2-C-methyl-D-erythritol <=> 2-C-Methyl-D-erythritol 2,4-cyclodiphosphate. 2-Phospho-4-(cytidine 5'-diphospho)-2-C-methyl-D-erythritol <=> 2-C-Methyl-D-erythritol 2,4-cyclodiphosphate + CMP (R05637, EC 4.6.1.12). Catalysed by 2-C-methyl-D-erythritol 4-phosphate cytidylyltransferase / 2-C-methyl-D-erythritol 2,4-cyclodiphosphate synthase: BSSP2_I1140.
(6) 2-C-Methyl-D-erythritol 2,4-cyclodiphosphate <=> 1-Hydroxy-2-methyl-2-butenyl 4-diphosphate. 2-C-Methyl-D-erythritol 2,4-cyclodiphosphate + 2 Reduced ferredoxin <=> 1-Hydroxy-2-methyl-2-butenyl 4-diphosphate + H2O + 2 Oxidized ferredoxin (R08689, EC 1.17.7.1). Catalysed by (E)-4-hydroxy-3-methylbut-2-enyl-diphosphate synthase: ispG (BSSP2_II1221). Alternatively: 1-Hydroxy-2-methyl-2-butenyl 4-diphosphate + H2O + Oxidized flavodoxin <=> 2-C-Methyl-D-erythritol 2,4-cyclodiphosphate + Reduced flavodoxin (R10859, EC 1.17.7.3). Catalysed by (E)-4-hydroxy-3-methylbut-2-enyl-diphosphate synthase: ispG.
(7) 1-Hydroxy-2-methyl-2-butenyl 4-diphosphate <=> Isopentenyl diphosphate. 1-Hydroxy-2-methyl-2-butenyl 4-diphosphate + 2 Reduced ferredoxin + 2 H+ <=> Isopentenyl diphosphate + 2 Oxidized ferredoxin + H2O (R05884, EC 1.17.7.4). Catalysed by 4-hydroxy-3-methylbut-2-en-1-yl diphosphate reductase: ispH (BSSP2_I0488).
(8) Isopentenyl diphosphate <=> Dimethylallyl diphosphate. Reaction R01123. No gene is listed for this step.

[Reaction sequence 65 (genes listed for only part of it)]
(1) Chorismate <=> 4-Hydroxybenzoate. Reaction R01302. No gene is listed for this step.
(2) 4-Hydroxybenzoate + all-trans-Polyprenyl diphosphate <=> 4-Hydroxy-3-polyprenylbenzoate. all-trans-Polyprenyl diphosphate + 4-Hydroxybenzoate <=> 4-Hydroxy-3-polyprenylbenzoate + Diphosphate (R05000, EC 2.5.1.39). Catalysed by 4-hydroxybenzoate polyprenyltransferase: ubiA (BSSP2_I0430).
(3) 4-Hydroxy-3-polyprenylbenzoate <=> 2-Polyprenylphenol. 2-Polyprenylphenol + CO2 <=> 4-Hydroxy-3-polyprenylbenzoate (R04985, EC 4.1.1.98). Catalysed by 4-hydroxy-3-polyprenylbenzoate decarboxylase: ubiD (BSSP2_II0261); flavin prenyltransferase: BSSP2_II0262.
(4) 2-Polyprenylphenol <=> 2-Polyprenyl-6-hydroxyphenol. 2-Polyprenylphenol + Prephenate + Acceptor <=> 2-Polyprenyl-6-hydroxyphenol + Phenylpyruvate + CO2 + Reduced acceptor (R13439, EC 1.97.1.15). Catalysed by 2-(all-trans-polyprenyl)phenol 6-hydroxylase (prephenate) UbiU: BSSP2_II0259; 2-(all-trans-polyprenyl)phenol 6-hydroxylase (prephenate) UbiV: BSSP2_II0258.
(5) 2-Polyprenyl-6-hydroxyphenol <=> 2-Polyprenyl-6-methoxyphenol. 2-Polyprenyl-6-hydroxyphenol + S-Adenosyl-L-methionine <=> 2-Polyprenyl-6-methoxyphenol + S-Adenosyl-L-homocysteine (R08769, EC 2.1.1.222). Catalysed by 2-polyprenyl-6-hydroxyphenyl methylase / 3-demethylubiquinone-9 3-methyltransferase: ubiG (BSSP2_I1679).
(6) 2-Polyprenyl-6-methoxyphenol <=> 2-Methoxy-6-all-trans-polyprenyl-1,4-benzoquinol. 2-Polyprenyl-6-methoxyphenol + Prephenate + Acceptor <=> 2-Methoxy-6-all-trans-polyprenyl-1,4-benzoquinol + Phenylpyruvate + CO2 + Reduced acceptor (R13440, EC 1.97.1.15). Catalysed by 2-(all-trans-polyprenyl)phenol 6-hydroxylase (prephenate) UbiU: BSSP2_II0259; 2-(all-trans-polyprenyl)phenol 6-hydroxylase (prephenate) UbiV: BSSP2_II0258.
(7) 2-Methoxy-6-all-trans-polyprenyl-1,4-benzoquinol <=> 5-Methoxy-2-methyl-3-(all-trans-polyprenyl)benzene-1,4-diol. S-Adenosyl-L-methionine + 2-Methoxy-6-all-trans-polyprenyl-1,4-benzoquinol <=> S-Adenosyl-L-homocysteine + 5-Methoxy-2-methyl-3-(all-trans-polyprenyl)benzene-1,4-diol (R09737, EC 2.1.1.201). Catalysed by demethylmenaquinone methyltransferase / 2-methoxy-6-polyprenyl-1,4-benzoquinol methylase: BSSP2_II1029.
(8) 5-Methoxy-2-methyl-3-(all-trans-polyprenyl)benzene-1,4-diol <=> 3-Demethylubiquinol. 5-Methoxy-2-methyl-3-(all-trans-polyprenyl)benzene-1,4-diol + Prephenate + Acceptor <=> 3-Demethylubiquinol + Phenylpyruvate + CO2 + Reduced acceptor (R13441, EC 1.97.1.15). Catalysed by 2-(all-trans-polyprenyl)phenol 6-hydroxylase (prephenate) UbiU: BSSP2_II0259; 2-(all-trans-polyprenyl)phenol 6-hydroxylase (prephenate) UbiV: BSSP2_II0258.
(9) 3-Demethylubiquinol <=> Ubiquinol. S-Adenosyl-L-methionine + 3-Demethylubiquinol <=> S-Adenosyl-L-homocysteine + Ubiquinol (R12657, EC 2.1.1.64). Catalysed by 2-polyprenyl-6-hydroxyphenyl methylase / 3-demethylubiquinone-9 3-methyltransferase: ubiG.

[Reaction sequence 66]
(1) L-Glutamine <=> Carbamoyl phosphate. 2 ATP + L-Glutamine + HCO3- + H2O <=> 2 ADP + Orthophosphate + L-Glutamate + Carbamoyl phosphate (R00575, EC 6.3.5.5). Catalysed by carbamoyl-phosphate synthase large subunit: carB (BSSP2_I1510); carbamoyl-phosphate synthase small subunit: carA (BSSP2_I1505).
(2) Carbamoyl phosphate <=> N-Carbamoyl-L-aspartate. Carbamoyl phosphate + L-Aspartate <=> Orthophosphate + N-Carbamoyl-L-aspartate (R01397, EC 2.1.3.2). Catalysed by aspartate carbamoyltransferase catalytic subunit: BSSP2_II0564.
(3) N-Carbamoyl-L-aspartate <=> (S)-Dihydroorotate. (S)-Dihydroorotate + H2O <=> N-Carbamoyl-L-aspartate (R01993, EC 3.5.2.3). Catalysed by dihydroorotase: pyrC (BSSP2_I0677), BSSP2_II0565.
(4) (S)-Dihydroorotate <=> Orotate. (S)-Dihydroorotate + Quinone <=> Orotate + Hydroquinone (R01868, EC 1.3.5.2). Catalysed by dihydroorotate dehydrogenase: pyrD (BSSP2_I0329).
(5) Orotate + 5-Phospho-alpha-D-ribose 1-diphosphate <=> Orotidine 5'-phosphate. Orotidine 5'-phosphate + Diphosphate <=> Orotate + 5-Phospho-alpha-D-ribose 1-diphosphate (R01870, EC 2.4.2.10). Catalysed by orotate phosphoribosyltransferase: BSSP2_I0663.
(6) Orotidine 5'-phosphate <=> UMP. Orotidine 5'-phosphate <=> UMP + CO2 (R00965, EC 4.1.1.23). Catalysed by orotidine-5'-phosphate decarboxylase: BSSP2_I1932.

[Reaction sequence 67 (genes listed for only part of it)]
(1) D-Erythrose 4-phosphate <=> 4-Phospho-D-erythronate. Reaction R01825. No gene is listed for this step.
(2) 4-Phospho-D-erythronate <=> 2-Oxo-3-hydroxy-4-phosphobutanoate. Reaction R04210. No gene is listed for this step.
(3) 2-Oxo-3-hydroxy-4-phosphobutanoate <=> O-Phospho-4-hydroxy-L-threonine. O-Phospho-4-hydroxy-L-threonine + 2-Oxoglutarate <=> 2-Oxo-3-hydroxy-4-phosphobutanoate + L-Glutamate (R05085, EC 2.6.1.52). Catalysed by phosphoserine aminotransferase: BSSP2_II1134.
(4) O-Phospho-4-hydroxy-L-threonine <=> 2-Amino-3-oxo-4-phosphonooxybutyrate. O-Phospho-4-hydroxy-L-threonine + NAD+ <=> 2-Amino-3-oxo-4-phosphonooxybutyrate + NADH + H+ (R05681, EC 1.1.1.262). Catalysed by 4-hydroxythreonine-4-phosphate dehydrogenase: pdxA (BSSP2_I0691).
(5) 2-Amino-3-oxo-4-phosphonooxybutyrate <=> 3-Amino-2-oxopropyl phosphate. 2-Amino-3-oxo-4-phosphonooxybutyrate <=> 3-Amino-2-oxopropyl phosphate + CO2 (R07406, EC 1.1.1.262). Catalysed by 4-hydroxythreonine-4-phosphate dehydrogenase: pdxA.
(6) 3-Amino-2-oxopropyl phosphate <=> Pyridoxine phosphate. 3-Amino-2-oxopropyl phosphate + 1-Deoxy-D-xylulose 5-phosphate <=> Pyridoxine phosphate + Orthophosphate + 2 H2O (R05838, EC 2.6.99.2). Catalysed by pyridoxine 5-phosphate synthase: pdxJ (BSSP2_I1404).

Name of this pathway: Metabolic pathways - Brucella suis bv. 2 Bs364CITA
KEGG pathway bsuc01100
